One subsystem of AGORA2 Clostridium botulinum E3 str Alaska E43, a genome-scale metabolic model of Clostridium botulinum E3 str Alaska E43, version 2.01: 7 reactions and 12 genes.

1. Glycoaldehyde:CO2 ligase, EC 4.1.1.40
   Carbon dioxide + glycolaldehyde -> proton + 3-hydroxypyruvate  (cytosol)
   Genes: WP_003373813.1 or CLH_RS15120

2. Glyoxylate Oxidase
   glyoxylate + Water + Nicotinamide adenine dinucleotide -> 2 proton + Nicotinamide adenine dinucleotide - reduced + oxalate(2-)  (cytosol)
   Genes: WP_012451752.1 or CLH_RS07355 or WP_012449661.1

3. Phosphoglycolate Phosphatase, EC 3.1.3.18
   2-phosphonatoglycolate(3-) + Water -> glycolate + hydrogenphosphate  (cytosol)
   Genes: WP_012449892.1 or CLH_RS04815

4. L(+)-tartrate dehydratase, EC 4.2.1.32
   L-tartrate -> Water + Oxaloacetate  (cytosol)
   Genes: CLH_RS01345 or CLH_RS01340

5. tartronate semialdehyde reductase irreversible
   2-Hydroxy-3-oxopropanoate + proton + Nicotinamide adenine dinucleotide - reduced -> D-glycerate + Nicotinamide adenine dinucleotide  (cytosol)
   Genes: (CLH_RS07190 or WP_012450921.1) or (WP_012450921.1 or CLH_RS07190)

6. Glycerate Kinase, EC 2.7.1.165, 2.7.1.31
   ATP + D-glycerate -> D-Glycerate 2-phosphate + ADP + proton  (cytosol)
   Genes: CLH_RS14205

7. tartronate semialdehyde reductase, NADP, EC 1.1.1.60
   2-Hydroxy-3-oxopropanoate + proton + Nicotinamide adenine dinucleotide phosphate - reduced <-> D-glycerate + Nicotinamide adenine dinucleotide phosphate  (cytosol)
   Genes: (CLH_RS07190 or WP_012450921.1) or (CLH_RS07190 or WP_012450921.1)

Genes: WP_003373813.1, CLH_RS15120, WP_012451752.1, CLH_RS07355, WP_012449661.1, CLH_RS14205, WP_012449892.1, CLH_RS04815, CLH_RS01345, CLH_RS01340, CLH_RS07190, WP_012450921.1

Subsystem: Glyoxylate and dicarboxylate metabolism